One subsystem of AGORA2 Salmonella enterica subsp enterica serovar Montevideo str ATCC BAA710, a genome-scale metabolic model of Salmonella enterica subsp enterica serovar Montevideo str ATCC BAA710, version 2.01: 9 reactions and 12 genes.

1. Acetyl Coenzyme A C-Acetyltransferase, EC 2.3.1.9
   2 Acetyl-CoA <-> Acetoacetyl-CoA + CoA  (cytosol)
   Genes: (SEEM710_RS34485 or SEEM710_RS27500) or (SEEM710_RS29945 or SEEM710_RS27500 or SEEM710_RS34485)

2. anthranilate synthase, EC 4.1.3.27
   chorismate + L-glutamine -> anthranilate + L-glutamate + H+ + Pyruvate  (cytosol)
   Genes: 749953.3.217_1.peg or 749953.3.218_2_5.peg

3. anthranilate phosphoribosyltransferase, EC 2.4.2.18
   anthranilate + 5-Phospho-alpha-D-ribose 1-diphosphate -> Diphosphate + N-(5-Phospho-D-ribosyl)anthranilate  (cytosol)
   Genes: 749953.3.218_2_5.peg

4. phosphoribosylanthranilate isomerase, EC 5.3.1.24
   N-(5-Phospho-D-ribosyl)anthranilate <-> 1-(2-Carboxyphenylamino)-1-deoxy-D-ribulose 5-phosphate  (cytosol)
   Genes: 749953.3.219_9_6.peg

5. indole-3-glycerol-phosphate synthase, EC 4.1.1.48
   1-(2-Carboxyphenylamino)-1-deoxy-D-ribulose 5-phosphate + H+ -> C-(3-Indolyl)-glycerol 3-phosphate + CO2 + H2O  (cytosol)
   Genes: 749953.3.219_9_6.peg

6. tryptophan synthase (indoleglycerol phosphate), EC 4.2.1.20
   C-(3-Indolyl)-glycerol 3-phosphate + L-serine -> Glyceraldehyde 3-phosphate + H2O + L-tryptophan  (cytosol)
   Genes: 749953.3.220_11.peg or 749953.3.221_10.peg

7. (1S,2R)-1-C-(indol-3-yl)glycerol 3-phosphate, EC 4.2.1.20
   C-(3-Indolyl)-glycerol 3-phosphate <-> Glyceraldehyde 3-phosphate + Indole  (cytosol)
   Genes: SEEM710_RS24140 and SEEM710_RS24135

8. tryptophan synthase (indole), EC 4.2.1.122, 4.2.1.20
   Indole + L-serine -> H2O + L-tryptophan  (cytosol)
   Genes: SEEM710_RS24135 and SEEM710_RS24140

9. anthranilate synthase 2, EC 4.1.3.27
   chorismate + Ammonium -> anthranilate + H2O + H+ + Pyruvate  (cytosol)
   Genes: SEEM710_RS24125 and SEEM710_RS24120

Subsystem: Tryptophan metabolism